Metabolic pathways - Tetraodon nigroviridis (spotted green pufferfish) (part 8 of 13)
KEGG pathway tng01100
Organism: Tetraodon nigroviridis (spotted green pufferfish) (Eukaryotes > Animals > Fishes > other Teleostei)
Projected from a reference pathway through KEGG orthologs, so not all of it need apply to this organism.
Only part of this genome's gene assignments is listed here.

[Further reactions]
  Taurine <=> L-Cysteate. L-Cysteate <=> Taurine + CO2 (R01682, EC 4.1.1.15, 4.1.1.29). Catalysed by glutamate decarboxylase: GSTEN00015073G001, GSTEN00025497G001, GSTEN00031414G001; sulfinoalanine decarboxylase / aspartate 1-decarboxylase: GSTEN00028029G001.
  Hypotaurine <=> Taurine. Hypotaurine + NADPH + H+ + Oxygen <=> Taurine + NADP+ + H2O (R12959, EC 1.8.1.-). Catalysed by dimethylaniline monooxygenase (N-oxide forming) / hypotaurine monooxygenase: GSTEN00005112G001, GSTEN00016059G001, GSTEN00024685G001.
  Mercaptopyruvate <=> L-Cysteine. L-Cysteine + 2-Oxoglutarate <=> Mercaptopyruvate + Glutamate (R00896, EC 2.6.1.1). Catalysed by aspartate aminotransferase, cytoplasmic: GSTEN00003870G001, GSTEN00010691G001; aspartate aminotransferase, mitochondrial: GSTEN00017680G001.
  Phosphoenolpyruvate <=> Pyruvate. Nucleoside triphosphate + Pyruvate <=> NDP + Phosphoenolpyruvate (R02320, EC 2.7.1.40). Catalysed by pyruvate kinase: GSTEN00012066G001, GSTEN00015375G001, GSTEN00025632G001.
  Oxaloacetate <=> L-Aspartate. L-Aspartate + H2O + Oxygen <=> Oxaloacetate + Ammonia + Hydrogen peroxide (R00357, EC 1.4.3.2). Catalysed by L-amino-acid oxidase: GSTEN00004026G001, GSTEN00026846G001.
  2-Oxoglutarate <=> Succinyl-CoA. 2-Oxoglutarate + CoA + NAD+ <=> Succinyl-CoA + CO2 + NADH + H+ (R08549, EC 1.2.1.105). Catalysed by 2-oxoglutarate dehydrogenase E1 component: GSTEN00010753G001, GSTEN00016462G001, GSTEN00025361G001; dihydrolipoyl dehydrogenase: GSTEN00007788G001; 2-oxoglutarate dehydrogenase E2 component (dihydrolipoamide succinyltransferase): GSTEN00032331G001, GSTEN00032333G001.
  D-Glutamate <=> D-Glutamine. D-Glutamine + H2O <=> D-Glutamate + Ammonia (R01579, EC 3.5.1.2). Catalysed by glutaminase: GSTEN00003741G001, GSTEN00023662G001, GSTEN00031850G001.
  trans,trans-Farnesyl diphosphate <=> Squalene. 2 trans,trans-Farnesyl diphosphate + NADPH + H+ <=> Squalene + 2 Diphosphate + NADP+ (R06223, EC 2.5.1.21). Catalysed by farnesyl-diphosphate farnesyltransferase: GSTEN00030353G001.
  Lanosterol <=> 4,4-Dimethyl-5alpha-cholesta-8,14,24-trien-3beta-ol. Lanosterol + 6 Reduced ferredoxin + 6 H+ + 3 Oxygen <=> 4,4-Dimethyl-5alpha-cholesta-8,14,24-trien-3beta-ol + Formate + 6 Oxidized ferredoxin + 4 H2O (R12323, EC 1.14.15.36). Catalysed by sterol 14alpha-demethylase: GSTEN00032544G001.
  Desmosterol <=> Cholesterol. Cholesterol + NADP+ <=> Desmosterol + H+ + NADPH (R01457, EC 1.3.1.72). Catalysed by Delta24-sterol reductase: GSTEN00032709G001.
  7-Dehydrodesmosterol <=> 7-Dehydrocholesterol. 7-Dehydrodesmosterol + NADPH + H+ <=> 7-Dehydrocholesterol + NADP+ (R07507, EC 1.3.1.72). Catalysed by Delta24-sterol reductase: GSTEN00032709G001.
  Lathosterol <=> 5alpha-Cholesta-7,24-dien-3beta-ol. Lathosterol + NADP+ <=> 5alpha-Cholesta-7,24-dien-3beta-ol + NADPH + H+ (R05703, EC 1.3.1.72). Catalysed by Delta24-sterol reductase: GSTEN00032709G001.
  2-Methylpropanoyl-CoA <=> 2-Methylprop-2-enoyl-CoA. 2-Methylpropanoyl-CoA + Acceptor <=> 2-Methylprop-2-enoyl-CoA + Reduced acceptor (R02661, EC 1.3.8.1, 1.3.8.5, 1.3.8.7). Catalysed by butyryl-CoA dehydrogenase: GSTEN00025379G001; acyl-CoA dehydrogenase: GSTEN00012133G001; short-chain 2-methylacyl-CoA dehydrogenase: GSTEN00012530G001.
  2-Methylprop-2-enoyl-CoA <=> (S)-3-Hydroxyisobutyryl-CoA. 2-Methylprop-2-enoyl-CoA + H2O <=> (S)-3-Hydroxyisobutyryl-CoA (R04224, EC 4.2.1.17). Catalysed by enoyl-CoA hydratase: GSTEN00016494G001; enoyl-CoA hydratase / 3-hydroxyacyl-CoA dehydrogenase / 3,2-trans-enoyl-CoA isomerase: GSTEN00030532G001; enoyl-CoA hydratase / long-chain 3-hydroxyacyl-CoA dehydrogenase: GSTEN00035720G001.
  (S)-3-Hydroxyisobutyryl-CoA <=> (S)-3-Hydroxyisobutyrate. (S)-3-Hydroxyisobutyryl-CoA + H2O <=> CoA + (S)-3-Hydroxyisobutyrate (R05064, EC 3.1.2.4). Catalysed by 3-hydroxyisobutyryl-CoA hydrolase: GSTEN00029218G001.
  (S)-3-Hydroxyisobutyrate <=> (S)-Methylmalonate semialdehyde. (S)-3-Hydroxyisobutyrate + NAD+ <=> (S)-Methylmalonate semialdehyde + NADH + H+ (R05066, EC 1.1.1.31). Catalysed by 3-hydroxyisobutyrate dehydrogenase: GSTEN00017474G001, GSTEN00034120G001.
  (S)-Methylmalonate semialdehyde <=> Propanoyl-CoA. (S)-Methylmalonate semialdehyde + CoA + NAD+ <=> Propanoyl-CoA + CO2 + NADH + H+ (R00935, EC 1.2.1.27). Catalysed by malonate-semialdehyde dehydrogenase (acetylating) / methylmalonate-semialdehyde dehydrogenase: GSTEN00020302G001, GSTEN00032299G001.
  (S)-Methylmalonate semialdehyde <=> Methylmalonate. (S)-Methylmalonate semialdehyde + NAD+ + H2O <=> Methylmalonate + NADH + H+ (R03869, EC 1.2.1.3). Catalysed by aldehyde dehydrogenase (NAD+): GSTEN00009913G001, GSTEN00012302G001, GSTEN00021045G001, GSTEN00026862G001, GSTEN00026863G001, GSTEN00029952G001; aldehyde dehydrogenase family 9 member A1: GSTEN00001095G001, GSTEN00012851G001, GSTEN00013360G001.
  (S)-Methylmalonate semialdehyde <=> Methylmalonate. Methylmalonate + Hydrogen peroxide <=> (S)-Methylmalonate semialdehyde + Oxygen + H2O (R03871, EC 1.2.3.1). Catalysed by aldehyde oxidase: GSTEN00031889G001.
  (S)-Methylmalonate semialdehyde <=> L-3-Aminoisobutanoate. L-3-Aminoisobutanoate + 2-Oxoglutarate <=> (S)-Methylmalonate semialdehyde + L-Glutamate (R04188, EC 2.6.1.22). Catalysed by 4-aminobutyrate aminotransferase / (S)-3-amino-2-methylpropionate transaminase: GSTEN00015870G001.
  2-Methylpropanoyl-CoA <=> [Dihydrolipoyllysine-residue (2-methylpropanoyl)transferase] S-(2-methylpropanoyl)dihydrolipoyllysine. 2-Methylpropanoyl-CoA + Enzyme N6-(dihydrolipoyl)lysine <=> CoA + [Dihydrolipoyllysine-residue (2-methylpropanoyl)transferase] S-(2-methylpropanoyl)dihydrolipoyllysine (R02662, EC 2.3.1.168). Catalysed by 2-oxoisovalerate dehydrogenase E2 component (dihydrolipoyl transacylase): GSTEN00008274G001.
  (9Z,12Z,15Z)-Octadecatrienoic acid <=> Phosphatidylcholine. Phosphatidylcholine + H2O <=> 1-Acyl-sn-glycero-3-phosphocholine + (9Z,12Z,15Z)-Octadecatrienoic acid (R07859, EC 3.1.1.4). Catalysed by secretory phospholipase A2: GSTEN00019664G001, GSTEN00021634G001, GSTEN00026388G001, GSTEN00030119G001, GSTEN00030777G001, GSTEN00033443G001; phospholipase B1, membrane-associated: GSTEN00030412G001, GSTEN00031985G001; cytosolic phospholipase A2: GSTEN00033633G001; calcium-independent phospholipase A2: GSTEN00034850G001; HRAS-like suppressor 3: GSTEN00031172G001.
  Phosphatidylcholine <=> Phosphatidate. Phosphatidylcholine + H2O <=> Phosphatidate + Choline (R01310, EC 3.1.4.4). Catalysed by phospholipase D1/2: GSTEN00007932G001, GSTEN00012719G001, GSTEN00022141G001; phospholipase D3/4: GSTEN00032409G001, GSTEN00035158G001.
  Phosphatidylcholine <=> Phosphatidylserine. Phosphatidylcholine + L-Serine <=> Phosphatidylserine + Choline (R07377). Catalysed by phosphatidylserine synthase 1: GSTEN00017416G001, GSTEN00034096G001.
  (9Z,12Z,15Z)-Octadecatrienoic acid <=> Phosphatidylcholine. Phosphatidylcholine + H2O <=> 2-Acyl-sn-glycero-3-phosphocholine + (9Z,12Z,15Z)-Octadecatrienoic acid (R07860, EC 3.1.1.32). Catalysed by HRAS-like suppressor 3: GSTEN00031172G001.
  Phenylpyruvate <=> 2-Hydroxyphenylacetate. Phenylpyruvate + Oxygen <=> 2-Hydroxyphenylacetate + CO2 (R01372, EC 1.13.11.27). Catalysed by 4-hydroxyphenylpyruvate dioxygenase: GSTEN00016271G001.
  L-Phenylalanine <=> Phenylpyruvate. L-Phenylalanine + H2O + Oxygen <=> Phenylpyruvate + Ammonia + Hydrogen peroxide (R00689, EC 1.4.3.2). Catalysed by L-amino-acid oxidase: GSTEN00004026G001, GSTEN00026846G001.
  Phenylacetic acid <=> Phenylacetaldehyde. Phenylacetaldehyde + NAD+ + H2O <=> Phenylacetic acid + NADH + H+ (R02536, EC 1.2.1.5). Catalysed by aldehyde dehydrogenase (NAD(P)+): GSTEN00012805G001, GSTEN00026144G001, GSTEN00029533G001.
  Phenylacetic acid <=> Phenylacetaldehyde. Phenylacetaldehyde + NADP+ + H2O <=> Phenylacetic acid + NADPH + H+ (R02537, EC 1.2.1.5). Catalysed by aldehyde dehydrogenase (NAD(P)+): GSTEN00012805G001, GSTEN00026144G001, GSTEN00029533G001.
  3-Fumarylpyruvate <=> Fumarate + Pyruvate. 3-Fumarylpyruvate + H2O <=> Fumarate + Pyruvate (R01085, EC 3.7.1.5). Catalysed by acylpyruvate hydrolase: GSTEN00033419G001.
  Gentisate aldehyde <=> 2,5-Dihydroxybenzoate. 2,5-Dihydroxybenzoate + Hydrogen peroxide <=> Gentisate aldehyde + Oxygen + H2O (R02657, EC 1.2.3.1). Catalysed by aldehyde oxidase: GSTEN00031889G001.
  L-Phenylalanine <=> L-Tyrosine. Tetrahydrobiopterin + L-Phenylalanine + Oxygen <=> Dihydrobiopterin + L-Tyrosine + H2O (R01795, EC 1.14.16.1). Catalysed by phenylalanine-4-hydroxylase: GSTEN00000448G001, GSTEN00023798G001.
  L-Tyrosine + 3,4-Dihydroxy-L-phenylalanine <=> Dopaquinone. 3,4-Dihydroxy-L-phenylalanine + L-Tyrosine + Oxygen <=> Dopaquinone + 3,4-Dihydroxy-L-phenylalanine + H2O (R02078, EC 1.14.18.1). Catalysed by tyrosinase: GSTEN00010318G001, GSTEN00018906G001.
  4-Hydroxyphenylacetaldehyde <=> 4-Hydroxyphenylacetate. 4-Hydroxyphenylacetaldehyde + NAD+ + H2O <=> 4-Hydroxyphenylacetate + NADH + H+ (R02695, EC 1.2.1.5). Catalysed by aldehyde dehydrogenase (NAD(P)+): GSTEN00012805G001, GSTEN00026144G001, GSTEN00029533G001.
  4-Hydroxyphenylacetaldehyde <=> 4-Hydroxyphenylacetate. 4-Hydroxyphenylacetaldehyde + NADP+ + H2O <=> 4-Hydroxyphenylacetate + NADPH + H+ (R02697, EC 1.2.1.5). Catalysed by aldehyde dehydrogenase (NAD(P)+): GSTEN00012805G001, GSTEN00026144G001, GSTEN00029533G001.
  Mandelonitrile <=> Prunasin. Prunasin + H2O <=> Mandelonitrile + D-Glucose (R02558, EC 3.2.1.21). Catalysed by beta-glucosidase: GSTEN00001248G001.
  Prunasin <=> Amygdalin. Prunasin + D-Glucose <=> Amygdalin + H2O (R02985, EC 3.2.1.21). Catalysed by beta-glucosidase: GSTEN00001248G001.
  Quercetin <=> Isoquercitrin. Isoquercitrin + H2O <=> Quercetin + beta-D-Glucose (R13065, EC 3.2.1.21). Catalysed by beta-glucosidase: GSTEN00001248G001.
  4-Coumaryl alcohol <=> p-Hydroxyphenyl lignin (R04007, EC 1.11.1.7). Catalysed by peroxiredoxin 6: GSTEN00006815G001, GSTEN00015030G001.
  Coniferyl alcohol <=> Guaiacyl lignin (R02596, EC 1.11.1.7). Catalysed by peroxiredoxin 6: GSTEN00006815G001, GSTEN00015030G001.
  Sinapyl alcohol <=> Syringyl lignin (R03919, EC 1.11.1.7). Catalysed by peroxiredoxin 6: GSTEN00006815G001, GSTEN00015030G001.
  cis-Aconitate <=> Itaconate. cis-Aconitate <=> Itaconate + CO2 (R02243, EC 4.1.1.6). Catalysed by aconitate decarboxylase: GSTEN00017050G001, GSTEN00027937G001.
  Citrate <=> beta-Citryl-L-glutamate. ATP + Citrate + L-Glutamate <=> ADP + Orthophosphate + beta-Citryl-L-glutamate (R10677, EC 6.3.1.17). Catalysed by beta-citrylglutamate/N-acetylaspartylglutamate synthase: GSTEN00013753G001.
  3-Phospho-D-glyceroyl phosphate <=> 2,3-Bisphospho-D-glycerate (R01662, EC 5.4.2.4). Catalysed by bisphosphoglycerate/phosphoglycerate mutase: GSTEN00029715G001.
  2,3-Bisphospho-D-glycerate <=> 3-Phospho-D-glycerate. 2,3-Bisphospho-D-glycerate + Protein histidine <=> 3-Phospho-D-glycerate + Protein N(tau)-phospho-L-histidine (R01516, EC 5.4.2.11). Catalysed by bisphosphoglycerate/phosphoglycerate mutase: GSTEN00029715G001.
  2,3-Bisphospho-D-glycerate <=> 2-Phospho-D-glycerate. 2,3-Bisphospho-D-glycerate + H2O <=> 2-Phospho-D-glycerate + Orthophosphate (R09532, EC 3.1.3.80). Catalysed by multiple inositol-polyphosphate phosphatase / 2,3-bisphosphoglycerate 3-phosphatase: GSTEN00006046G001, GSTEN00016383G001, GSTEN00016384G001.
  D-Ribulose 5-phosphate <=> D-Ribulose. ATP + D-Ribulose <=> ADP + D-Ribulose 5-phosphate (R01526, EC 2.7.1.47). Catalysed by D-ribulokinase: GSTEN00015029G001.
  GTP <=> GMP. GTP + H2O <=> GMP + Diphosphate (R00426, EC 3.6.1.9). Catalysed by ectonucleotide pyrophosphatase/phosphodiesterase family member 1/3: GSTEN00009672G001, GSTEN00030408G001.
  GMP <=> GDP. GDP + H2O <=> GMP + Orthophosphate (R00328, EC 3.6.1.5, 3.6.1.6). Catalysed by apyrase: GSTEN00004166G001, GSTEN00035403G001; ectonucleoside triphosphate diphosphohydrolase 5/6: GSTEN00020303G001, GSTEN00025012G001, GSTEN00032296G001; soluble calcium-activated nucleotidase 1: GSTEN00018574G001, GSTEN00026236G001; ectonucleoside triphosphate diphosphohydrolase 4: GSTEN00020435G001.
  GDP <=> GTP. GTP + H2O <=> GDP + Orthophosphate (R00335, EC 3.6.1.5). Catalysed by apyrase: GSTEN00004166G001, GSTEN00035403G001.
  Guanosine 3'-diphosphate 5'-triphosphate <=> Guanosine 3',5'-bis(diphosphate). Guanosine 3'-diphosphate 5'-triphosphate + H2O <=> Guanosine 3',5'-bis(diphosphate) + Orthophosphate (R03409, EC 3.6.1.11). Catalysed by exopolyphosphatase: GSTEN00000525G001, GSTEN00004171G001.
  Guanosine 3',5'-bis(diphosphate) <=> GDP. Guanosine 3',5'-bis(diphosphate) + H2O <=> GDP + Diphosphate (R00336, EC 3.1.7.2). Catalysed by guanosine-3',5'-bis(diphosphate) 3'-pyrophosphohydrolase: GSTEN00034759G001.
  GDP <=> GTP. GTP + Pyruvate <=> GDP + Phosphoenolpyruvate (R00430, EC 2.7.1.40). Catalysed by pyruvate kinase: GSTEN00012066G001, GSTEN00015375G001, GSTEN00025632G001.
  GTP <=> 3',5'-Cyclic GMP. GTP <=> 3',5'-Cyclic GMP + Diphosphate (R00434, EC 4.6.1.1, 4.6.1.2). Catalysed by guanylate cyclase, other: GSTEN00011672G001; adenylate cyclase 1: GSTEN00004784G001, GSTEN00012275G001; adenylate cyclase 2: GSTEN00007551G001, GSTEN00017582G001; adenylate cyclase 3: GSTEN00012928G001, GSTEN00021989G001; adenylate cyclase 5: GSTEN00029196G001; adenylate cyclase 6: GSTEN00028124G001; adenylate cyclase 8: GSTEN00012568G001, GSTEN00015280G001, GSTEN00030377G001; adenylate cyclase 9: GSTEN00026314G001, GSTEN00026315G001; heat-stable enterotoxin receptor: GSTEN00004712G001, GSTEN00006827G001, GSTEN00024235G001; guanylate cyclase 2D/E: GSTEN00004053G001, GSTEN00022134G001; guanylate cyclase 2F: GSTEN00005625G001, GSTEN00010532G001; atrial natriuretic peptide receptor 1: GSTEN00011703G001; atrial natriuretic peptide receptor 2: GSTEN00009255G001; guanylate cyclase 2G: GSTEN00026941G001, GSTEN00026942G001.
  3',5'-Cyclic GMP <=> GMP. 3',5'-Cyclic GMP + H2O <=> GMP (R01234, EC 3.1.4.17, 3.1.4.35). Catalysed by rod cGMP-specific 3',5'-cyclic phosphodiesterase subunit alpha: GSTEN00011997G001; cGMP-inhibited 3',5'-cyclic phosphodiesterase B: GSTEN00017807G001; dual 3',5'-cyclic-AMP and -GMP phosphodiesterase 11: GSTEN00031470G001, GSTEN00034112G001; calcium/calmodulin-dependent 3',5'-cyclic nucleotide phosphodiesterase: GSTEN00009446G001, GSTEN00027618G001, GSTEN00034501G001; rod cGMP-specific 3',5'-cyclic phosphodiesterase subunit beta: GSTEN00017355G001; cone cGMP-specific 3',5'-cyclic phosphodiesterase subunit alpha': GSTEN00016466G001, GSTEN00034996G001; retinal cone rhodopsin-sensitive cGMP 3',5'-cyclic phosphodiesterase subunit gamma: GSTEN00011509G001; high affinity cGMP-specific 3',5'-cyclic phosphodiesterase 9: GSTEN00007122G001, GSTEN00014886G001, GSTEN00019419G001, GSTEN00033106G001; cGMP-specific 3',5'-cyclic phosphodiesterase: GSTEN00011983G001; cAMP and cAMP-inhibited cGMP 3',5'-cyclic phosphodiesterase 10: GSTEN00030776G001; cGMP-inhibited 3',5'-cyclic phosphodiesterase A: GSTEN00012092G001, GSTEN00029768G001.
  Guanine <=> GMP. GMP + Diphosphate <=> Guanine + 5-Phospho-alpha-D-ribose 1-diphosphate (R01229, EC 2.4.2.8). Catalysed by hypoxanthine phosphoribosyltransferase: GSTEN00010877G001, GSTEN00012473G001, GSTEN00022748G001, GSTEN00025492G001.
  Xanthine <=> Xanthosine 5'-phosphate. Xanthosine 5'-phosphate + Diphosphate <=> Xanthine + 5-Phospho-alpha-D-ribose 1-diphosphate (R02142, EC 2.4.2.8). Catalysed by hypoxanthine phosphoribosyltransferase: GSTEN00010877G001, GSTEN00012473G001, GSTEN00022748G001, GSTEN00025492G001.
  Xanthosine 5'-phosphate <=> Xanthosine. Xanthosine 5'-phosphate + H2O <=> Xanthosine + Orthophosphate (R02719, EC 3.1.3.5). Catalysed by 5'-nucleotidase: GSTEN00003310G001, GSTEN00014222G001, GSTEN00016053G001, GSTEN00017338G001, GSTEN00022699G001, GSTEN00023022G001, GSTEN00026217G001, GSTEN00032443G001; 5'-nucleotidase: GSTEN00003971G001.
  Xanthosine <=> Xanthine. Xanthosine + Orthophosphate <=> Xanthine + alpha-D-Ribose 1-phosphate (R02297, EC 2.4.2.1). Catalysed by purine-nucleoside phosphorylase: GSTEN00011807G001, GSTEN00014282G001, GSTEN00038767G001.
  1,7-Dimethylxanthine <=> 1,7-Dimethyluric acid. 1,7-Dimethylxanthine + Oxygen + H2O <=> 1,7-Dimethyluric acid + Hydrogen peroxide (R07977, EC 1.17.3.2). Catalysed by xanthine dehydrogenase/oxidase: GSTEN00012569G001.
  dGTP <=> dGMP. dGTP + H2O <=> dGMP + Diphosphate (R01855, EC 3.6.1.-). Catalysed by XTP/dITP diphosphohydrolase: GSTEN00003704G001.
  Deoxyguanosine <=> dGMP. ATP + Deoxyguanosine <=> ADP + dGMP (R01967, EC 2.7.1.113). Catalysed by deoxycitidine/deoxyadenosine/deoxyguanosine kinase: GSTEN00014362G001, GSTEN00014659G001; deoxyguanosine kinase: GSTEN00029469G001.
  Deoxyguanosine <=> dGMP. dGMP + H2O <=> Deoxyguanosine + Orthophosphate (R01968, EC 3.1.3.5, 3.1.3.89). Catalysed by 5'-nucleotidase: GSTEN00003310G001, GSTEN00014222G001, GSTEN00016053G001, GSTEN00017338G001, GSTEN00022699G001, GSTEN00023022G001, GSTEN00026217G001, GSTEN00032443G001; 5'-deoxynucleotidase: GSTEN00020672G001; 5'-nucleotidase: GSTEN00003971G001.
  Deoxyguanosine <=> Guanine. Deoxyguanosine + Orthophosphate <=> Guanine + 2-Deoxy-D-ribose 1-phosphate (R01969, EC 2.4.2.1). Catalysed by purine-nucleoside phosphorylase: GSTEN00011807G001, GSTEN00014282G001, GSTEN00038767G001.
  Dihydrofolate <=> Folate. Dihydrofolate + NAD+ <=> Folate + NADH + H+ (R02235, EC 1.5.1.3). Catalysed by dihydrofolate reductase: GSTEN00007900G001, GSTEN00015908G001.
  Folate <=> Tetrahydrofolate. Tetrahydrofolate + 2 NAD+ <=> Folate + 2 NADH + 2 H+ (R00937, EC 1.5.1.3). Catalysed by dihydrofolate reductase: GSTEN00007900G001, GSTEN00015908G001.
  Tetrahydrofolate <=> 10-Formyltetrahydrofolate. 10-Formyltetrahydrofolate + NADP+ + H2O <=> Tetrahydrofolate + CO2 + NADPH + H+ (R00941, EC 1.5.1.6). Catalysed by formyltetrahydrofolate dehydrogenase: GSTEN00003776G001, GSTEN00032475G001.
  5,10-Methylenetetrahydrofolate <=> 5-Methyltetrahydrofolate. 5-Methyltetrahydrofolate + NADP+ <=> 5,10-Methylenetetrahydrofolate + NADPH + H+ (R01224, EC 1.5.1.53). Catalysed by methylenetetrahydrofolate reductase (NADPH): GSTEN00004910G001.
  Tetrahydrofolate <=> Folinic acid. Folinic acid + L-Glutamate <=> Tetrahydrofolate + N-Formyl-L-glutamate (R03189, EC 2.1.2.5). Catalysed by glutamate formiminotransferase / formiminotetrahydrofolate cyclodeaminase: GSTEN00012898G001.
  5,10-Methenyltetrahydrofolate <=> 5-Formiminotetrahydrofolate. 5-Formiminotetrahydrofolate + H+ <=> 5,10-Methenyltetrahydrofolate + Ammonia (R02302, EC 4.3.1.4). Catalysed by glutamate formiminotransferase / formiminotetrahydrofolate cyclodeaminase: GSTEN00012898G001.
  Tetrahydrofolate <=> 5,10-Methenyltetrahydrofolate. 5'-Phosphoribosylglycinamide + 5,10-Methenyltetrahydrofolate + H2O <=> 5'-Phosphoribosyl-N-formylglycinamide + Tetrahydrofolate (R04326, EC 2.1.2.2). Catalysed by phosphoribosylamine--glycine ligase / phosphoribosylglycinamide formyltransferase / phosphoribosylformylglycinamidine cyclo-ligase: GSTEN00015817G001.
  Folate <=> Tetrahydrofolate. Tetrahydrofolate + 2 NADP+ <=> Folate + 2 NADPH + 2 H+ (R00940, EC 1.5.1.3). Catalysed by dihydrofolate reductase: GSTEN00007900G001, GSTEN00015908G001.
  Dihydrofolate <=> Folate. Dihydrofolate + NADP+ <=> Folate + NADPH + H+ (R02236, EC 1.5.1.3). Catalysed by dihydrofolate reductase: GSTEN00007900G001, GSTEN00015908G001.
  L-Methionine <=> 4-Methylthio-2-oxobutanoic acid. L-Methionine + H2O + Oxygen <=> 4-Methylthio-2-oxobutanoic acid + Ammonia + Hydrogen peroxide (R00648, EC 1.4.3.2). Catalysed by L-amino-acid oxidase: GSTEN00004026G001, GSTEN00026846G001.
  Methanethiol <=> Hydrogen sulfide. Methanethiol + Oxygen + H2O <=> Hydrogen sulfide + Formaldehyde + Hydrogen peroxide (R01851, EC 1.8.3.4). Catalysed by methanethiol oxidase: GSTEN00004174G001.
  Thiosulfate <=> Sulfite. Thiosulfate + Cyanide ion <=> Sulfite + Thiocyanate (R01931, EC 2.8.1.1). Catalysed by thiosulfate/3-mercaptopyruvate sulfurtransferase: GSTEN00002341G001, GSTEN00012223G001, GSTEN00012224G001, GSTEN00034832G001.
  ADP <=> AMP. ADP + H2O <=> AMP + Orthophosphate (R00122, EC 3.6.1.5). Catalysed by apyrase: GSTEN00004166G001, GSTEN00035403G001.
  AMP <=> Adenosine. ATP + Adenosine <=> ADP + AMP (R00185, EC 2.7.1.20). Catalysed by adenosine kinase: GSTEN00030657G001.
  Adenosine <=> Adenine. Adenosine + Orthophosphate <=> Adenine + alpha-D-Ribose 1-phosphate (R01561, EC 2.4.2.1). Catalysed by purine-nucleoside phosphorylase: GSTEN00011807G001, GSTEN00014282G001, GSTEN00038767G001; purine-nucleoside/S-methyl-5'-thioadenosine phosphorylase / adenosine deaminase: GSTEN00035876G001.
  AMP <=> Adenine. AMP + Diphosphate <=> Adenine + 5-Phospho-alpha-D-ribose 1-diphosphate (R00190, EC 2.4.2.7). Catalysed by adenine phosphoribosyltransferase: GSTEN00006376G001.
  P1,P4-Bis(5'-adenosyl)tetraphosphate <=> ATP. P1,P4-Bis(5'-adenosyl)tetraphosphate + H2O <=> ATP + AMP (R00184, EC 3.6.1.17). Catalysed by bis(5'-nucleosidyl)-tetraphosphatase: GSTEN00020159G001.
  ATP <=> AMP. ATP + H2O <=> AMP + Diphosphate (R00087, EC 3.6.1.9). Catalysed by ectonucleotide pyrophosphatase/phosphodiesterase family member 1/3: GSTEN00009672G001, GSTEN00030408G001.
  ATP <=> 3',5'-Cyclic AMP. ATP <=> 3',5'-Cyclic AMP + Diphosphate (R00089, EC 4.6.1.1). Catalysed by adenylate cyclase 1: GSTEN00004784G001, GSTEN00012275G001; adenylate cyclase 2: GSTEN00007551G001, GSTEN00017582G001; adenylate cyclase 3: GSTEN00012928G001, GSTEN00021989G001; adenylate cyclase 5: GSTEN00029196G001; adenylate cyclase 6: GSTEN00028124G001; adenylate cyclase 8: GSTEN00012568G001, GSTEN00015280G001, GSTEN00030377G001; adenylate cyclase 9: GSTEN00026314G001, GSTEN00026315G001.
  3',5'-Cyclic AMP <=> AMP. 3',5'-Cyclic AMP + H2O <=> AMP (R00191, EC 3.1.4.17, 3.1.4.53). Catalysed by cAMP-specific phosphodiesterase 4: GSTEN00015019G001, GSTEN00015705G001, GSTEN00019314G001, GSTEN00020919G001, GSTEN00032645G001, GSTEN00033611G001, GSTEN00034391G001; cGMP-inhibited 3',5'-cyclic phosphodiesterase B: GSTEN00017807G001; dual 3',5'-cyclic-AMP and -GMP phosphodiesterase 11: GSTEN00031470G001, GSTEN00034112G001; calcium/calmodulin-dependent 3',5'-cyclic nucleotide phosphodiesterase: GSTEN00009446G001, GSTEN00027618G001, GSTEN00034501G001; high affinity cAMP-specific 3',5'-cyclic phosphodiesterase 7: GSTEN00030267G001; high affinity cAMP-specific and IBMX-insensitive 3',5'-cyclic phosphodiesterase 8: GSTEN00018019G001, GSTEN00025228G001; cAMP and cAMP-inhibited cGMP 3',5'-cyclic phosphodiesterase 10: GSTEN00030776G001; cGMP-inhibited 3',5'-cyclic phosphodiesterase A: GSTEN00012092G001, GSTEN00029768G001.
  dATP <=> dADP. dATP + Pyruvate <=> dADP + Phosphoenolpyruvate (R01138, EC 2.7.1.40). Catalysed by pyruvate kinase: GSTEN00012066G001, GSTEN00015375G001, GSTEN00025632G001.
  dADP <=> dAMP. ATP + dAMP <=> ADP + dADP (R01547, EC 2.7.4.3). Catalysed by adenylate kinase: GSTEN00011740G001, GSTEN00021375G001, GSTEN00022995G001, GSTEN00033599G001, GSTEN00034675G001; adenylate kinase: GSTEN00020059G001.
  dAMP <=> Deoxyadenosine. dAMP + H2O <=> Deoxyadenosine + Orthophosphate (R02088, EC 3.1.3.5, 3.1.3.89). Catalysed by 5'-nucleotidase: GSTEN00003310G001, GSTEN00014222G001, GSTEN00016053G001, GSTEN00017338G001, GSTEN00022699G001, GSTEN00023022G001, GSTEN00026217G001, GSTEN00032443G001; 5'-deoxynucleotidase: GSTEN00020672G001; 5'-nucleotidase: GSTEN00003971G001.
  Deoxyadenosine <=> Deoxyinosine. Deoxyadenosine + H2O <=> Deoxyinosine + Ammonia (R02556, EC 3.5.4.4). Catalysed by adenosine deaminase: GSTEN00023391G001; adenosine deaminase CECR1: GSTEN00016743G001, GSTEN00021546G001.
  Deoxyadenosine <=> Adenine. Deoxyadenosine + Orthophosphate <=> Adenine + 2-Deoxy-D-ribose 1-phosphate (R02557, EC 2.4.2.1). Catalysed by purine-nucleoside phosphorylase: GSTEN00011807G001, GSTEN00014282G001, GSTEN00038767G001.
  dAMP <=> Deoxyadenosine. ATP + Deoxyadenosine <=> ADP + dAMP (R02089, EC 2.7.1.76). Catalysed by deoxycitidine/deoxyadenosine/deoxyguanosine kinase: GSTEN00014362G001, GSTEN00014659G001.
  Sulfite <=> Sulfate. Sulfite + Oxygen + H2O <=> Sulfate + Hydrogen peroxide (R00533, EC 1.8.3.1). Catalysed by sulfite oxidase: GSTEN00033823G001.
  Hydrogen sulfide <=> S-Sulfanylglutathione. Hydrogen sulfide + Glutathione + Quinone <=> S-Sulfanylglutathione + Hydroquinone (R11929, EC 1.8.5.8). Catalysed by eukaryotic sulfide quinone oxidoreductase: GSTEN00025595G001.
  S-Sulfanylglutathione <=> Sulfite. S-Sulfanylglutathione + Oxygen + H2O <=> Glutathione + Sulfite (R08678, EC 1.13.11.18). Catalysed by sulfur dioxygenase: GSTEN00008830G001, GSTEN00008831G001.
  Cob(I)yrinate a,c diamide <=> Adenosyl cobyrinate a,c diamide. Cob(I)yrinate a,c diamide + ATP <=> Adenosyl cobyrinate a,c diamide + Triphosphate (R05220, EC 2.5.1.17). Catalysed by cob(I)alamin adenosyltransferase: GSTEN00029532G001.
  1-(5'-Phosphoribosyl)-5-amino-4-imidazolecarboxamide <=> 5-Amino-4-imidazolecarboxyamide. 1-(5'-Phosphoribosyl)-5-amino-4-imidazolecarboxamide + Diphosphate <=> 5-Amino-4-imidazolecarboxyamide + 5-Phospho-alpha-D-ribose 1-diphosphate (R04378, EC 2.4.2.7). Catalysed by adenine phosphoribosyltransferase: GSTEN00006376G001.
  Hypoxanthine <=> Deoxyinosine. Deoxyinosine + Orthophosphate <=> Hypoxanthine + 2-Deoxy-D-ribose 1-phosphate (R02748, EC 2.4.2.1). Catalysed by purine-nucleoside phosphorylase: GSTEN00011807G001, GSTEN00014282G001, GSTEN00038767G001.
  IMP <=> Hypoxanthine. IMP + Diphosphate <=> Hypoxanthine + 5-Phospho-alpha-D-ribose 1-diphosphate (R01132, EC 2.4.2.8). Catalysed by hypoxanthine phosphoribosyltransferase: GSTEN00010877G001, GSTEN00012473G001, GSTEN00022748G001, GSTEN00025492G001.
  IMP <=> GMP. IMP + Ammonia + NADP+ <=> GMP + NADPH + H+ (R01134, EC 1.7.1.7). Catalysed by GMP reductase: GSTEN00001185G001, GSTEN00008985G001, GSTEN00025886G001, GSTEN00025894G001.
  Dimethylallyl diphosphate <=> tRNA containing 6-isopentenyladenosine. Dimethylallyl diphosphate + tRNA adenine <=> Diphosphate + tRNA containing 6-isopentenyladenosine (R01122, EC 2.5.1.75). Catalysed by tRNA dimethylallyltransferase: GSTEN00017561G001.
  3-Methyl-2-oxobutanoic acid <=> [Dihydrolipoyllysine-residue (2-methylpropanoyl)transferase] S-(2-methylpropanoyl)dihydrolipoyllysine. 3-Methyl-2-oxobutanoic acid + Enzyme N6-(lipoyl)lysine <=> [Dihydrolipoyllysine-residue (2-methylpropanoyl)transferase] S-(2-methylpropanoyl)dihydrolipoyllysine + CO2 (R01701, EC 1.2.4.4). Catalysed by 2-oxoisovalerate dehydrogenase E1 component subunit alpha: GSTEN00001246G001, GSTEN00030201G001; 2-oxoisovalerate dehydrogenase E1 component subunit beta: GSTEN00013228G001.
  2-Oxobutanoate <=> 2-(alpha-Hydroxypropyl)thiamine diphosphate. 2-Oxobutanoate + Thiamin diphosphate <=> 2-(alpha-Hydroxypropyl)thiamine diphosphate + CO2 (R10996, EC 1.2.4.4). Catalysed by 2-oxoisovalerate dehydrogenase E1 component subunit alpha: GSTEN00001246G001, GSTEN00030201G001; 2-oxoisovalerate dehydrogenase E1 component subunit beta: GSTEN00013228G001.
  2-(alpha-Hydroxypropyl)thiamine diphosphate <=> Enzyme N6-(S-propyldihydrolipoyl)lysine. 2-(alpha-Hydroxypropyl)thiamine diphosphate + Enzyme N6-(lipoyl)lysine <=> Enzyme N6-(S-propyldihydrolipoyl)lysine + Thiamin diphosphate (R10997, EC 1.2.4.4). Catalysed by 2-oxoisovalerate dehydrogenase E1 component subunit alpha: GSTEN00001246G001, GSTEN00030201G001; 2-oxoisovalerate dehydrogenase E1 component subunit beta: GSTEN00013228G001.
  (S)-3-Methyl-2-oxopentanoic acid <=> [Dihydrolipoyllysine-residue (2-methylpropanoyl)transferase] S-(2-methylbutanoyl)dihydrolipoyllysine. (S)-3-Methyl-2-oxopentanoic acid + Enzyme N6-(lipoyl)lysine <=> [Dihydrolipoyllysine-residue (2-methylpropanoyl)transferase] S-(2-methylbutanoyl)dihydrolipoyllysine + CO2 (R04225, EC 1.2.4.4). Catalysed by 2-oxoisovalerate dehydrogenase E1 component subunit alpha: GSTEN00001246G001, GSTEN00030201G001; 2-oxoisovalerate dehydrogenase E1 component subunit beta: GSTEN00013228G001.
  (S)-2-Methylbutanoyl-CoA <=> [Dihydrolipoyllysine-residue (2-methylpropanoyl)transferase] S-(2-methylbutanoyl)dihydrolipoyllysine. (S)-2-Methylbutanoyl-CoA + Enzyme N6-(dihydrolipoyl)lysine <=> CoA + [Dihydrolipoyllysine-residue (2-methylpropanoyl)transferase] S-(2-methylbutanoyl)dihydrolipoyllysine (R03174, EC 2.3.1.168). Catalysed by 2-oxoisovalerate dehydrogenase E2 component (dihydrolipoyl transacylase): GSTEN00008274G001.
  alpha-D-Glucose <=> D-Fructose (R00878, EC 5.3.1.5). Catalysed by xylose isomerase: GSTEN00009517G001.
  D-Fructose <=> D-Fructose 6-phosphate. ATP + D-Fructose <=> ADP + D-Fructose 6-phosphate (R00760, EC 2.7.1.1). Catalysed by hexokinase: GSTEN00004899G001, GSTEN00025792G001, GSTEN00025793G001, GSTEN00031116G001.
  D-Fructose <=> D-Fructose 1-phosphate. ATP + D-Fructose <=> ADP + D-Fructose 1-phosphate (R00866, EC 2.7.1.3). Catalysed by ketohexokinase: GSTEN00010148G001.
  D-Fructose 1-phosphate <=> Glycerone phosphate. D-Fructose 1-phosphate <=> Glycerone phosphate + D-Glyceraldehyde (R02568, EC 4.1.2.13). Catalysed by fructose-bisphosphate aldolase, class I: GSTEN00000068G001, GSTEN00018960G001, GSTEN00026570G001, GSTEN00028308G001, GSTEN00030103G001.
  alpha-D-Glucose <=> beta-D-Glucose (R01602, EC 5.1.3.3). Catalysed by aldose 1-epimerase: GSTEN00002929G001, GSTEN00004707G001.
  beta-D-Glucose <=> beta-D-Glucose 6-phosphate. ATP + beta-D-Glucose <=> ADP + beta-D-Glucose 6-phosphate (R01600, EC 2.7.1.1, 2.7.1.2). Catalysed by hexokinase: GSTEN00004899G001, GSTEN00025792G001, GSTEN00025793G001, GSTEN00031116G001; glucokinase: GSTEN00029591G001.
  beta-D-Glucose <=> beta-D-Glucose 6-phosphate. beta-D-Glucose + ADP <=> beta-D-Glucose 6-phosphate + AMP (R09086, EC 2.7.1.147). Catalysed by ADP-dependent glucokinase: GSTEN00016063G001, GSTEN00032818G001.
  alpha-D-Glucose <=> Dextrin. Dextrin + H2O <=> D-Glucose + Dextrin (R01791, EC 3.2.1.3). Catalysed by maltase-glucoamylase: GSTEN00027778G001.
